Vitamin B12 metabolism in Bacillus atrophaeus BACI051 N
Subsystem of AGORA2 Bacillus atrophaeus BACI051 N, a genome-scale metabolic model of Bacillus atrophaeus BACI051 N, version 2.01. It holds 12 reactions and 9 genes.

1. adenosylcobinamide amidohydrolase (ADCOBASr), EC 3.5.1.90
   adenosyl-cobyric acid + 1-Aminopropan-2-ol <=> Adenosyl cobinamide + H2O  (cytosol)
   Genes: BAC51N_RS07470

2. Adenosyl cobinamide kinase (ADOCBIK), EC 2.7.1.156
   Adenosyl cobinamide + ATP => Adenosyl cobinamide phosphate + ADP + H+  (cytosol)

3. Adenosyl cobinamide phosphate guanyltransferase (ACBIPGT), EC 2.7.1.156
   Adenosyl cobinamide phosphate + GTP + H+ => Adenosine-GDP-cobinamide + Diphosphate  (cytosol)

4. Adenosylcobalamin 5-phosphate synthase (ADOCBLS), EC 3.1.3.73
   Adenosine-GDP-cobinamide + N1-(alpha-D-ribosyl)-5,6-dimethylbenzimidazole => Adenosylcobalamin + GMP + H+  (cytosol)

5. Cobinamide adenyltransferase (CBIAT), EC 2.5.1.17
   ATP + Cobinamide + H+ <=> Adenosyl cobinamide + triphosphate(5-)  (cytosol)

6. Oxygen Independent coproporphyrinogen-III oxidase (CPPPGO2), EC 1.3.99.22
   2 S-Adenosyl-L-methionine + Coproporphyrinogen III => 2 CO2 + 2 5-Deoxyadenosine + 2 L-methionine + Protoporphyrinogen IX  (cytosol)
   Genes: BAC51N_RS05715

7. cob(I)yrinic acid a,c-diamide adenosyltransferase (CYRDAAT), EC 2.5.1.17
   ATP + Cob(I)yrinate a,c diamide + H+ => Adenosyl cobyrinate diamide + triphosphate(5-)  (cytosol)
   Genes: 876283.3.1568_31.peg

8. alpha-ribazole 5-phosphate phosphatase (RZ5PP), EC 3.1.3.-
   N1-(5-Phospho-alpha-D-ribosyl)-5,6-dimethylbenzimidazole + H2O => phosphate + N1-(alpha-D-ribosyl)-5,6-dimethylbenzimidazole  (cytosol)

9. S adenosyl L methionine uroporphyrinogen III C methyltransferase (UPP3MT3)
   S-Adenosyl-L-methionine + Uroporphyrinogen III <=> S-Adenosyl-L-homocysteine + H+ + Precorrin 1  (cytosol)
   Genes: BAC51N_RS01310 or BAC51N_RS08930

10. S adenosyl L methionine precorrin 1 C methyltransferase (P1CM)
   S-Adenosyl-L-methionine + Precorrin 1 <=> S-Adenosyl-L-homocysteine + dihydrosirohydrochlorin  (cytosol)
   Genes: BAC51N_RS08930 or BAC51N_RS01310

11. sirohydrochlorin dehydrogenase (NAD) (SHCHD2), EC 1.3.1.76, 2.1.1.107
   dihydrosirohydrochlorin + NAD+ => H+ + NADH + sirohydrochlorin  (cytosol)
   Genes: 876283.3.1885_2.peg or 876283.3.273_2.peg or 876283.3.275_1.peg

12. sirohydrochlorin ferrochelatase (SHCHF), EC 2.1.1.107, 1.3.1.76, 4.99.1.4
   Fe2+ + sirohydrochlorin => 3 H+ + Siroheme  (cytosol)
   Genes: WP_003329007.1